Lactobacillus paralimentarius DSM 13238 = JCM 10415 (Tjmoutinho/Lactobacillus): Fatty acid elongation
Organism: Companilactobacillus paralimentarius DSM 13238 = JCM 10415
6 reactions and 1 gene.
The model file names no subsystems; reactions are grouped by the subsystem or pathway that their identifiers have in BiGG, VMH, KEGG or MetaCyc, so a group may be only a fragment of its pathway.

1. Hexanoyl-CoA:acetyl-CoA C-acyltransferase, EC 2.3.1.16
   Acetyl-CoA + Hexanoyl-CoA <=> CoA + 3-Oxooctanoyl-CoA  (cytosol)
   Genes: 1122151_._3_._peg_._426

2. Octanoyl-CoA:acetyl-CoA C-acyltransferase, EC 2.3.1.16
   Acetyl-CoA + Octanoyl-CoA <=> CoA + 3-Oxodecanoyl-CoA  (cytosol)
   Genes: 1122151_._3_._peg_._426

3. myristoyl-CoA:acetylCoA C-myristoyltransferase, EC 2.3.1.155, 2.3.1.16
   Acetyl-CoA + Myristoyl-CoA <=> CoA + 3-Oxopalmitoyl-CoA  (cytosol)
   Genes: 1122151_._3_._peg_._426

4. Decanoyl-CoA:acetyl-CoA C-acyltransferase, EC 2.3.1.16
   Acetyl-CoA + Decanoyl-CoA <=> CoA + 3-Oxododecanoyl-CoA  (cytosol)
   Genes: 1122151_._3_._peg_._426

5. butanoyl-CoA:acetyl-CoA C-butanoyltransferase, EC 2.3.1.16, 2.3.1.9
   Acetyl-CoA + Butyryl-CoA <=> CoA + 3-Oxohexanoyl-CoA  (cytosol)
   Genes: 1122151_._3_._peg_._426 or 1122151_._3_._peg_._426

6. Lauroyl-CoA:acetyl-CoA C-acyltransferase, EC 2.3.1.16
   Acetyl-CoA + Lauroyl-CoA <=> CoA + 3-Oxotetradecanoyl-CoA  (cytosol)
   Genes: 1122151_._3_._peg_._426